One subsystem of SRR9205709.asm1 (Gibbons-Lab/2021_microbiome_course_data), a genome-scale metabolic model of an organism or community that the file does not name: 158 reactions and 90 genes.
The model file names no subsystems; reactions are grouped by the subsystem or pathway that their identifiers have in BiGG, VMH, KEGG or MetaCyc, so a group may be only a fragment of its pathway.

- 2-Phosphoglycolate [extracellular space] + H+ [extracellular space] <=> 2-Phosphoglycolate [cytosol] + H+ [cytosol]. 2 Phosphoglycolate transport inout via proton symport, no gene assigned.
- 3 methylbutanoic acid [cytosol] + H+ [cytosol] <=> 3 methylbutanoic acid [extracellular space] + H+ [extracellular space]. 3 methylbutanoic acid transport H symport, no gene assigned.
- Trans 4 Hydroxy L proline [extracellular space] <=> Trans 4 Hydroxy L proline [cytosol]. Trans-4-Hydroxy-L-proline transport (transport mechanism unknown - evidence from biolog data), no gene assigned.
- 5-Methylthio-D-ribose [extracellular space] + H+ [extracellular space] => 5-Methylthio-D-ribose [cytosol] + H+ [cytosol]. 5 Methylthio D ribose transport inout via proton symport, no gene assigned.
- Ala-Gln [extracellular space] + ATP [cytosol] + H2O [cytosol] => ADP [cytosol] + Ala-Gln [cytosol] + H+ [cytosol] + Phosphate [cytosol]. Dipeptide transport via ABC system ala-gln, encoded by k141_38_197.
- L-alanylglycine [extracellular space] + ATP [cytosol] + H2O [cytosol] => ADP [cytosol] + L-alanylglycine [cytosol] + H+ [cytosol] + Phosphate [cytosol]. Dipeptide transport via ABC system ala-gly, encoded by k141_38_197.
- Ala-His [extracellular space] + ATP [cytosol] + H2O [cytosol] => ADP [cytosol] + Ala-His [cytosol] + H+ [cytosol] + Phosphate [cytosol]. Dipeptide transport via ABC system ala-his, encoded by k141_38_197.
- Ala-Leu [extracellular space] + ATP [cytosol] + H2O [cytosol] => ADP [cytosol] + Ala-Leu [cytosol] + H+ [cytosol] + Phosphate [cytosol]. Dipeptide transport via ABC system ala-leu, encoded by k141_38_197.
- Ala-L-Thr-L [extracellular space] + ATP [cytosol] + H2O [cytosol] => ADP [cytosol] + Ala-L-Thr-L [cytosol] + H+ [cytosol] + Phosphate [cytosol]. Dipeptide transport via ABC system ala-thr, encoded by k141_38_197.
- L-Alanine [extracellular space] + ATP [cytosol] + H2O [cytosol] => ADP [cytosol] + L-Alanine [cytosol] + H+ [cytosol] + Phosphate [cytosol]. L-alanine transport via ABC system, encoded by k141_103_22 or k141_4_37 or k141_57_323 or k141_62_150.
- L-Arabinose [extracellular space] + H+ [extracellular space] => L-Arabinose [cytosol] + H+ [cytosol]. L-arabinose transport via proton symport, encoded by k141_4_220 or k141_98_111.
- L-Asparagine [extracellular space] + H+ [extracellular space] => L-Asparagine [cytosol] + H+ [cytosol]. L asparagine reversible transport via proton symport, encoded by k141_4_466.
- L-Aspartate [extracellular space] + ATP [cytosol] + H2O [cytosol] => ADP [cytosol] + L-Aspartate [cytosol] + H+ [cytosol] + Phosphate [cytosol]. L-aspartate transport via ABC system (EC 3.6.3.21), encoded by k141_103_22 or k141_4_37 or k141_62_150.
- L-Aspartate [extracellular space] + H+ [extracellular space] => L-Aspartate [cytosol] + H+ [cytosol]. L aspartate reversible transport via proton symport, encoded by k141_4_466.
- ATP [cytosol] + Biotin [extracellular space] + H2O [cytosol] => ADP [cytosol] + Biotin [cytosol] + H+ [cytosol] + Phosphate [cytosol]. Biotin ABC transporter, encoded by k141_27_19.
- ATP [cytosol] + Calcium [cytosol] + H2O [cytosol] => ADP [cytosol] + Calcium [extracellular space] + H+ [cytosol] + Phosphate [cytosol]. Calcium efflux  via ABC system (EC 3.6.3.8), encoded by k141_4_67.
- ATP [cytosol] + Cadmium [cytosol] + H2O [cytosol] => ADP [cytosol] + Cadmium [extracellular space] + H+ [cytosol] + Phosphate [cytosol]. Cadmium transport out via ABC system (EC 3.6.3.3, 3.6.3.46), encoded by k141_112_265 or k141_4_52.
- ATP [cytosol] + Choline [extracellular space] + H2O [cytosol] => ADP [cytosol] + Choline [cytosol] + H+ [cytosol] + Phosphate [cytosol]. Choline transport via ABC system, encoded by k141_24_13 or (k141_24_13 and k141_36_21).
- ATP [cytosol] + Choline sulfate [extracellular space] + H2O [cytosol] => ADP [cytosol] + Choline sulfate [cytosol] + H+ [cytosol] + Phosphate [cytosol]. Choline sulfate transport in via ABC system, encoded by k141_24_13.
- Coenzyme A [extracellular space] <=> Coenzyme A [cytosol]. COAt, no gene assigned.
- ATP [cytosol] + L-Carnitine [extracellular space] + H2O [cytosol] => ADP [cytosol] + L-Carnitine [cytosol] + H+ [cytosol] + Phosphate [cytosol]. L-carnitine transport via ABC system, encoded by k141_24_13.
- ATP [cytosol] + L-Cysteine [extracellular space] + H2O [cytosol] => ADP [cytosol] + L-Cysteine [cytosol] + H+ [cytosol] + Phosphate [cytosol]. L-cysteine transport via ABC system (EC 3.6.3.21), encoded by k141_103_22 or k141_4_37 or k141_62_150.
- Chloride [extracellular space] <=> Chloride [cytosol]. Major Facilitator(MFS) TCDB:2.A.1.14.6, encoded by k141_57_192.
- D-Alanine [extracellular space] + H+ [extracellular space] => D-Alanine [cytosol] + H+ [cytosol]. D-alanine transport via proton symport, encoded by k141_40_67.
- Dodecanoate (n-C12:0) [periplasm] + H+ [periplasm] => Dodecanoate (n-C12:0) [cytosol] + H+ [cytosol]. Dodecanoate transport via proton symport, no gene assigned.
- Ala L asp L [extracellular space] + ATP [cytosol] + H2O [cytosol] => ADP [cytosol] + Ala L asp L [cytosol] + H+ [cytosol] + Phosphate [cytosol]. Dipeptide transport via ABC system  ala asp, encoded by k141_38_197.
- ATP [cytosol] + Gly glu L [extracellular space] + H2O [cytosol] => ADP [cytosol] + Gly glu L [cytosol] + H+ [cytosol] + Phosphate [cytosol]. Dipeptide transport via ABC system  gly glu, encoded by k141_38_197.
- ATP [cytosol] + H2O [cytosol] + Met L ala L C8H16N2O3S [extracellular space] => ADP [cytosol] + H+ [cytosol] + Met L ala L C8H16N2O3S [cytosol] + Phosphate [cytosol]. Dipeptide transport via ABC system  met ala, encoded by k141_38_197.
- ATP [cytosol] + Gly asp L [extracellular space] + H2O [cytosol] => ADP [cytosol] + Gly asp L [cytosol] + H+ [cytosol] + Phosphate [cytosol]. Dipeptide transport via ABC system  gly asp, encoded by k141_38_197.
- ATP [cytosol] + Gly pro L C7H12N2O3 [extracellular space] + H2O [cytosol] => ADP [cytosol] + Gly pro L C7H12N2O3 [cytosol] + H+ [cytosol] + Phosphate [cytosol]. Dipeptide transport via ABC system  gly pro L, encoded by k141_38_197.
- ATP [cytosol] + Cys Gly [extracellular space] + H2O [cytosol] => ADP [cytosol] + Cys Gly [cytosol] + H+ [cytosol] + Phosphate [cytosol]. Dipeptide transport via ABC system  cgly, encoded by k141_38_197.
- Ala L glu L [extracellular space] + ATP [cytosol] + H2O [cytosol] => ADP [cytosol] + Ala L glu L [cytosol] + H+ [cytosol] + Phosphate [cytosol]. Dipeptide transport via ABC system  ala glu, encoded by k141_38_197.
- ATP [cytosol] + Gly asn L [extracellular space] + H2O [cytosol] => ADP [cytosol] + Gly asn L [cytosol] + H+ [cytosol] + Phosphate [cytosol]. Dipeptide transport via ABC system  gly asn, encoded by k141_38_197.
- 5'-deoxyribose [cytosol] => 5'-deoxyribose [extracellular space]. 5-Deoxy-D-ribose transport by diffusion, no gene assigned.
- H+ [extracellular space] + D-Serine [extracellular space] => H+ [cytosol] + D-Serine [cytosol]. D-serine transport via proton symport, encoded by k141_40_67.
- 1-deoxy-D-xylulose [extracellular space] <=> 1-deoxy-D-xylulose [periplasm]. 1-deoxy-d-xyluose transport, no gene assigned.
- ATP [cytosol] + Fe2+ [extracellular space] + H2O [cytosol] => ADP [cytosol] + Fe2+ [cytosol] + H+ [cytosol] + Phosphate [cytosol]. Iron (II) transport via ABC system, encoded by k141_91_150 or k141_91_83 or k141_98_310 or (k141_109_14 and k141_98_310).
- ATP [cytosol] + Iron (Fe3+) [extracellular space] + H2O [cytosol] => ADP [cytosol] + Iron (Fe3+) [cytosol] + H+ [cytosol] + Phosphate [cytosol]. Iron (III) transport via ABC system (EC 3.6.3.30), encoded by k141_103_22 or k141_109_13 or k141_68_11 or k141_90_24 or k141_98_310 or k141_98_311 or (k141_103_22 and k141_98_311) or (k141_109_13 and k141_98_311) or (k141_90_24 and k141_98_311) or (k141_98_310 and k141_98_311).
- ATP [cytosol] + 2 Citrate [extracellular space] + Iron (Fe3+) [extracellular space] + H2O [cytosol] => ADP [cytosol] + 2 Citrate [cytosol] + Iron (Fe3+) [cytosol] + H+ [cytosol] + Phosphate [cytosol]. Iron  III  dicitrate transport via ABC system, encoded by k141_68_57 or (k141_109_14 and k141_90_24) or (k141_109_14 and k141_98_310) or (k141_90_24 and k141_98_311) or (k141_98_310 and k141_98_311).
- D-Fructose [periplasm] + H+ [periplasm] => D-Fructose [cytosol] + H+ [cytosol]. D-fructose transport in via proton symport (periplasm), encoded by k141_103_146.
- D-Galactonate [extracellular space] + H+ [extracellular space] => D-Galactonate [cytosol] + H+ [cytosol]. D-galactonate transport via proton symport, reversible, encoded by k141_45_37.
- D Galactarate [extracellular space] + H+ [extracellular space] => D Galactarate [cytosol] + H+ [cytosol]. Galactarate transport in via proton symport, no gene assigned.
- Galactitol [extracellular space] + Phosphoenolpyruvate [cytosol] => Galactitol 1-phosphate [cytosol] + Pyruvate [cytosol]. Galactitol transport via PEP:Pyr PTS, encoded by k141_57_65.
- D-Galactose [extracellular space] + Phosphoenolpyruvate [cytosol] <=> D-Galactose 6-phosphate [cytosol] + Pyruvate [cytosol]. Galactose transport via PTS, no gene assigned.
- D-Galacturonate [extracellular space] + H+ [extracellular space] => D-Galacturonate [cytosol] + H+ [cytosol]. D-galacturonate transport via proton symport, reversible, encoded by k141_45_37 or k141_57_68.
- D-Galactose [extracellular space] + H+ [extracellular space] => D-Galactose [cytosol] + H+ [cytosol]. D galactose transport in via proton symport, encoded by k141_62_98 or k141_91_79 or k141_98_111.
- D Gluconate [extracellular space] + H+ [extracellular space] => D Gluconate [cytosol] + H+ [cytosol]. D gluconate transport via proton symport, no gene assigned.
- D-Gluconate [extracellular space] + H+ [extracellular space] => D-Gluconate [cytosol] + H+ [cytosol]. D-gluconate transport via proton symport, reversible, encoded by k141_4_370.
- D-Glucuronate [extracellular space] + H+ [extracellular space] => D-Glucuronate [cytosol] + H+ [cytosol]. D-glucuronate transport via proton symport, reversible, encoded by k141_45_37 or k141_57_68.
- ATP [cytosol] + L-Glutamine [extracellular space] + H2O [cytosol] => ADP [cytosol] + L-Glutamine [cytosol] + H+ [cytosol] + Phosphate [cytosol]. L-glutamine transport via ABC system (EC 3.6.3.21), encoded by k141_103_22 or k141_36_144 or k141_36_21 or k141_4_37 or k141_62_150.
- ATP [cytosol] + Beta-1,3/1,4-glucan (Barley, n=6, Glc beta1->3,4 Glc) [extracellular space] + H2O [cytosol] => ADP [cytosol] + Beta-1,3/1,4-glucan (Barley, n=6, Glc beta1->3,4 Glc) [cytosol] + H+ [cytosol] + Phosphate [cytosol]. Glucan transport via ATP transporter, no gene assigned.
- ATP [cytosol] + Beta-1,3/1,4-glucan (Barley, n=4, Glc beta1->3,4 Glc) [extracellular space] + H2O [cytosol] => ADP [cytosol] + Beta-1,3/1,4-glucan (Barley, n=4, Glc beta1->3,4 Glc) [cytosol] + H+ [cytosol] + Phosphate [cytosol]. Glucan transport via ATP transporter, no gene assigned.
- ATP [cytosol] + L-Glutamate [extracellular space] + H2O [cytosol] => ADP [cytosol] + L-Glutamate [cytosol] + H+ [cytosol] + Phosphate [cytosol]. L-glutamate transport via ABC system (EC 3.6.3.21), encoded by k141_103_22 or k141_38_79 or k141_4_37 or k141_62_150.
- Glycerol 3-phosphate [extracellular space] + H+ [extracellular space] => Glycerol 3-phosphate [cytosol] + H+ [cytosol]. Glycerol 3 phosphate transport in via proton symport, encoded by k141_62_182.
- ATP [cytosol] + Glycine betaine [extracellular space] + H2O [cytosol] => ADP [cytosol] + Glycine betaine [cytosol] + H+ [cytosol] + Phosphate [cytosol]. Glycine betaine transport via ABC system, encoded by k141_24_13 or (k141_24_13 and k141_24_14) or (k141_24_13 and k141_36_21) or (k141_24_13 and k141_24_14 and k141_24_15).
- Glycerol 3-phosphate [extracellular space] + Phosphate [cytosol] => Glycerol 3-phosphate [cytosol] + Phosphate [extracellular space]. Glycerol-3-phosphate : phosphate antiporter, encoded by k141_62_182.
- ATP [cytosol] + Gly-Cys [extracellular space] + H2O [cytosol] => ADP [cytosol] + Gly-Cys [cytosol] + Phosphate [cytosol]. Gly-Cys ABC transporters, encoded by k141_38_197.
- ATP [cytosol] + Gly-Gln [extracellular space] + H2O [cytosol] => ADP [cytosol] + Gly-Gln [cytosol] + H+ [cytosol] + Phosphate [cytosol]. Dipeptide transport via ABC system gly-gln, encoded by k141_38_197.
- ATP [cytosol] + Glycine-glycine-glutamine tripeptide [extracellular space] + H2O [cytosol] => ADP [cytosol] + Glycine-glycine-glutamine tripeptide [cytosol] + H+ [cytosol] + Phosphate [cytosol]. Tripeptide transport, encoded by k141_38_197.
- ATP [cytosol] + Gly-Leu [extracellular space] + H2O [cytosol] => ADP [cytosol] + Gly-Leu [cytosol] + Phosphate [cytosol]. Gly-Leu ABC transporters, encoded by k141_38_197.
- ATP [cytosol] + Gly-Met [extracellular space] + H2O [cytosol] => ADP [cytosol] + Gly-Met [cytosol] + H+ [cytosol] + Phosphate [cytosol]. Dipeptide transport via ABC system gly-met, encoded by k141_38_197.
- ATP [cytosol] + Gly-Phe [extracellular space] + H2O [cytosol] => ADP [cytosol] + Gly-Phe [cytosol] + Phosphate [cytosol]. Gly-Phe ABC transporters, encoded by k141_38_197.
- ATP [cytosol] + Gly-Tyr [extracellular space] + H2O [cytosol] => ADP [cytosol] + Gly-Tyr [cytosol] + Phosphate [cytosol]. Gly-Try ABC transporters, encoded by k141_38_197.
- ATP [cytosol] + Glycine [periplasm] + H2O [cytosol] => ADP [cytosol] + Glycine [cytosol] + H+ [cytosol] + Phosphate [cytosol]. Glycine transport via ABC system, encoded by k141_29_136 or k141_4_37.
- ATP [cytosol] + Reduced glutathione [extracellular space] + H2O [cytosol] => ADP [cytosol] + Reduced glutathione [cytosol] + H+ [cytosol] + Phosphate [cytosol]. Glutathione transport, encoded by k141_62_150.
- Hydrogen sulfide [cytosol] <=> Hydrogen sulfide [extracellular space]. H2s transport (diffusion), spontaneous (no gene).
- ATP [cytosol] + H2O [cytosol] + Bicarbonate [extracellular space] => ADP [cytosol] + H+ [cytosol] + Bicarbonate [cytosol] + Phosphate [cytosol]. Bicarbonate transport via ABC, encoded by k141_91_83.
- ATP [cytosol] + H2O [cytosol] + Protoheme [extracellular space] => ADP [cytosol] + H+ [cytosol] + Protoheme [cytosol] + Phosphate [cytosol]. Heme transport via ABC system (EC 3.6.3.41), encoded by k141_109_14.
- ATP [cytosol] + H2O [cytosol] + L-Histidine [extracellular space] => ADP [cytosol] + H+ [cytosol] + L-Histidine [cytosol] + Phosphate [cytosol]. L-histidine transport via ABC system (EC 3.6.3.21), encoded by k141_103_22 or k141_4_37 or k141_57_321 or k141_62_150.
- 4-Amino-5-hydroxymethyl-2-methylpyrimidine [extracellular space] + ATP [cytosol] + H2O [cytosol] => 4-Amino-5-hydroxymethyl-2-methylpyrimidine [cytosol] + ADP [cytosol] + H+ [cytosol] + Phosphate [cytosol]. Hydroxymethl pyrimidine phosphate ABC transport, encoded by k141_91_8.
- Sodium [extracellular space] + Succinate [extracellular space] => Sodium [cytosol] + Succinate [cytosol]. Na+/succinate symporter, encoded by k141_68_93.
- 4-Hydroxyphenylacetate [extracellular space] + H+ [extracellular space] => 4-Hydroxyphenylacetate [cytosol] + H+ [cytosol]. Ydroxyphenylacetate transport in via proton symporter, no gene assigned.
- ATP [cytosol] + H2O [cytosol] + L-Isoleucine [extracellular space] => ADP [cytosol] + H+ [cytosol] + L-Isoleucine [cytosol] + Phosphate [cytosol]. L-isoleucine transport via ABC system, encoded by k141_103_22 or k141_4_37 or k141_57_323 or k141_62_150.
- ATP [cytosol] + H2O [cytosol] + Myo-Inositol [extracellular space] => ADP [cytosol] + H+ [cytosol] + Myo-Inositol [cytosol] + Phosphate [cytosol]. Inositol transport in via ABC transport, encoded by k141_87_30.
- H+ [extracellular space] + Myo-Inositol [extracellular space] => H+ [cytosol] + Myo-Inositol [cytosol]. Inositol transport in via proton symport, encoded by k141_29_99 or k141_98_111.
- L-Cysteate [extracellular space] + ATP [cytosol] + H2O [cytosol] => L-Cysteate [cytosol] + ADP [cytosol] + H+ [cytosol] + Phosphate [cytosol]. Cysteate transport via ABC system, encoded by k141_112_319.
- ATP [cytosol] + H2O [cytosol] + L-Leucine [extracellular space] => ADP [cytosol] + H+ [cytosol] + L-Leucine [cytosol] + Phosphate [cytosol]. L-leucine transport via ABC system, encoded by k141_103_22 or k141_4_37 or k141_57_323 or k141_62_150.
- H+ [extracellular space] + Lipoate [extracellular space] => H+ [cytosol] + Lipoate [cytosol]. Lipoate transport via proton symport, encoded by k141_23_30.
- ATP [cytosol] + H2O [cytosol] + Laminaribiose [extracellular space] => ADP [cytosol] + H+ [cytosol] + Laminaribiose [cytosol] + Phosphate [cytosol]. Laminoribiose transport via ABC-transporter, no gene assigned.
- ATP [cytosol] + H2O [cytosol] + Lysine-glutamine-glycine tripeptide [extracellular space] => ADP [cytosol] + H+ [cytosol] + Lysine-glutamine-glycine tripeptide [cytosol] + Phosphate [cytosol]. Tripeptide transport, encoded by k141_38_197.
- D-Malate [extracellular space] <=> D-Malate [cytosol]. D-Malate transport (transport mechanism unknown - evidence from biolog data), no gene assigned.
- H+ [extracellular space] + L-Malate [extracellular space] => H+ [cytosol] + L-Malate [cytosol]. L malate reversible transport via proton symport, encoded by k141_4_466.
- L-Malate [extracellular space] + Sodium [extracellular space] => L-Malate [cytosol] + Sodium [cytosol]. Namalate symporter, encoded by k141_68_93.
- ATP [cytosol] + H2O [cytosol] + Mannotetraose [extracellular space] => ADP [cytosol] + H+ [cytosol] + Mannotetraose [cytosol] + Phosphate [cytosol]. Mannotetraose transport via ABC transporter, no gene assigned.
- ATP [cytosol] + H2O [cytosol] + L methionine R oxide [extracellular space] => ADP [cytosol] + H+ [cytosol] + L methionine R oxide [cytosol] + Phosphate [cytosol]. L methionine R oxide transport via ABC system, encoded by k141_24_13.
- ATP [cytosol] + H2O [cytosol] + L Methionine S oxide [extracellular space] => ADP [cytosol] + H+ [cytosol] + L Methionine S oxide [cytosol] + Phosphate [cytosol]. L methionine S oxide transport via ABC system, encoded by k141_24_13.
- ATP [cytosol] + H2O [cytosol] + L-Methionine [extracellular space] => ADP [cytosol] + H+ [cytosol] + L-Methionine [cytosol] + Phosphate [cytosol]. L-methionine transport via ABC system, encoded by k141_103_22 or k141_105_10 or k141_24_13 or k141_36_21 or k141_4_37 or k141_62_150.
- Fumarate [extracellular space] + Sodium [extracellular space] => Fumarate [cytosol] + Sodium [cytosol]. Na+/fumarate symporter, encoded by k141_68_93.
- ATP [cytosol] + H2O [cytosol] + Methanesulfonate [extracellular space] => ADP [cytosol] + H+ [cytosol] + Methanesulfonate [cytosol] + Phosphate [cytosol]. Methanesulfonate transport via ABC system, encoded by k141_112_319.
- 4 H+ [cytosol] + Sodium [cytosol] + Nicotinamide adenine dinucleotide - reduced [cytosol] + Ubiquinone-8 [cytosol] => 3 H+ [periplasm] + Sodium [periplasm] + Nicotinamide adenine dinucleotide [cytosol] + Ubiquinol-8 [cytosol]. NADH: quinone oxidoreductas, NQR-type, encoded by k141_112_284 and k141_112_285 and k141_112_286 and k141_112_288.
- Potassium [periplasm] + Sodium [periplasm] => Potassium [cytosol] + Sodium [cytosol]. Potassium/sodium symport system (periplasm), encoded by k141_46_16.
- Potassium [extracellular space] <=> Potassium [cytosol]. Potassium transport via uniport (facilitated diffusion), encoded by k141_40_60.
- Potassium [cytosol] + Sodium [extracellular space] => Potassium [extracellular space] + Sodium [cytosol]. NAKtr, encoded by k141_46_47.
- ATP [cytosol] + H2O [cytosol] + Potassium [extracellular space] => ADP [cytosol] + H+ [cytosol] + Potassium [cytosol] + Phosphate [cytosol]. Potassium ABC transporter (EC 3.6.3.10, 3.6.3.12), encoded by k141_29_76 or k141_83_16 or k141_83_17 or (k141_83_15 and k141_83_16 and k141_83_17).
- 2 H+ [extracellular space] + Sodium [cytosol] => 2 H+ [cytosol] + Sodium [extracellular space]. Sodium proton antiporter (H:NA is 2), encoded by k141_57_107 or k141_62_148 or (k141_62_148 and k141_69_87).
- H+ [periplasm] + Ammonium [periplasm] => H+ [cytosol] + Ammonium [cytosol]. Ammonia ireversible transport (periplasm), encoded by k141_68_100.
- H+ [periplasm] + Octadecenoate (n-C18:1) [periplasm] => H+ [cytosol] + Octadecenoate (n-C18:1) [cytosol]. Octadecenoate transport via proton symport, no gene assigned.
- Oxalate [extracellular space] <=> Oxalate [cytosol]. OXAt_1, no gene assigned.
- Pimelate [extracellular space] => Pimelate [cytosol]. PIMEtr, no gene assigned.
- ATP [cytosol] + H2O [cytosol] + Phosphate [extracellular space] => ADP [cytosol] + H+ [cytosol] + 2 Phosphate [cytosol]. Phosphate transport via ABC system (EC 3.6.3.27), encoded by k141_44_46 or k141_44_47 or k141_44_48 or k141_44_49 or k141_46_46 or (k141_44_47 and k141_44_49) or (k141_44_48 and k141_44_49) or (k141_44_46 and k141_44_47 and k141_44_49) or (k141_44_46 and k141_44_48 and k141_44_49) or (k141_44_47 and k141_44_48 and k141_44_49) or (k141_44_46 and k141_44_47 and k141_44_48 and k141_44_49).
- 3 Sodium [extracellular space] + Phosphate [extracellular space] => 3 Sodium [cytosol] + Phosphate [cytosol]. Phosphate transport in/out via three Na+ symporter, encoded by k141_4_63.
- H2O [cytosol] + Sodium [cytosol] + Diphosphate [cytosol] => H+ [cytosol] + Sodium [extracellular space] + 2 Phosphate [cytosol]. Inorganic diphosphatase (sodium translocation), encoded by k141_14_57.
- Propanoyl phosphate [extracellular space] <=> Propanoyl phosphate [cytosol]. Propanoyl phosphate transport (transport mechanism unknown - evidence from biolog data), no gene assigned.
- ATP [cytosol] + H2O [cytosol] + Diphosphate [extracellular space] => ADP [cytosol] + H+ [cytosol] + Phosphate [cytosol] + Diphosphate [cytosol]. Diphosphate transport in via ABC system, encoded by k141_44_46 and k141_44_47 and k141_44_49.
- H+ [extracellular space] + Diphosphate [extracellular space] => H+ [cytosol] + Diphosphate [cytosol]. Diphosphate transporter,, encoded by k141_46_46.
- ATP [cytosol] + H2O [cytosol] + L-Proline [extracellular space] => ADP [cytosol] + H+ [cytosol] + Phosphate [cytosol] + L-Proline [cytosol]. L-proline transport via ABC system, encoded by k141_103_22 or k141_4_37 or k141_62_150 or (k141_24_13 and k141_24_14) or (k141_24_13 and k141_24_14 and k141_24_15).
- ATP [cytosol] + H2O [cytosol] + Putrescine [extracellular space] => ADP [cytosol] + H+ [cytosol] + Phosphate [cytosol] + Putrescine [cytosol]. Putrescine transport via ABC system (EC 3.6.3.31), encoded by k141_68_11 or (k141_68_11 and k141_68_12) or (k141_68_11 and k141_68_13) or (k141_68_11 and k141_68_12 and k141_68_13) or (k141_68_11 and k141_68_12 and k141_68_13 and k141_68_14).
- Agmatine [periplasm] + Putrescine [cytosol] <=> Agmatine [cytosol] + Putrescine [periplasm]. Agmatine/putrescine antiporter (periplasm), no gene assigned.
- H+ [extracellular space] + Raffinose [extracellular space] => H+ [cytosol] + Raffinose [cytosol]. Raffinose transport in via proton symport, no gene assigned.
- H+ [extracellular space] + Riboflavin C17H20N4O6 [extracellular space] => H+ [cytosol] + Riboflavin C17H20N4O6 [cytosol]. Riboflavin transport in via proton symport, encoded by k141_27_19.
- Salicylate [extracellular space] <=> Salicylate [cytosol]. SALCt, no gene assigned.
- ATP [cytosol] + H2O [cytosol] + Serine-glutamine-glycine tripeptide [extracellular space] => ADP [cytosol] + H+ [cytosol] + Phosphate [cytosol] + Serine-glutamine-glycine tripeptide [cytosol]. Tripeptide transport, encoded by k141_38_197.
- ATP [cytosol] + H2O [cytosol] + L-Serine [periplasm] => ADP [cytosol] + H+ [cytosol] + Phosphate [cytosol] + L-Serine [cytosol]. L-serine transport via ABC system (periplasm), encoded by k141_29_136.
- H+ [extracellular space] + Shikimate [extracellular space] => H+ [cytosol] + Shikimate [cytosol]. SKMt2, no gene assigned.
- ATP [cytosol] + H2O [cytosol] + Iron bound extracellular staphyloferrin B [extracellular space] => ADP [cytosol] + Fe2+ [cytosol] + H+ [cytosol] + Phosphate [cytosol] + Staphyloferrin B [cytosol]. Siderophore Mediated Iron Acquisition: Staphyloferrin A transport via ABC, encoded by k141_98_310.
- Staphyloferrin B [cytosol] => Staphyloferrin B [extracellular space]. STFRNBt, no gene assigned.
- ATP [cytosol] + H2O [cytosol] + Iron bound extracellular staphyloferrin A [extracellular space] => ADP [cytosol] + Fe2+ [cytosol] + H+ [cytosol] + Phosphate [cytosol] + Staphyloferrin A [cytosol]. Siderophore Mediated Iron Acquisition: Staphyloferrin B transport via ABC, encoded by k141_109_14 and k141_98_310.
- ATP [cytosol] + H2O [cytosol] + Staphyloferrin A [cytosol] => ADP [cytosol] + H+ [cytosol] + Phosphate [cytosol] + Staphyloferrin A [extracellular space]. Siderophore Mediated Iron Acquisition: Staphyloferrin A export, encoded by k141_98_310.
- H+ [extracellular space] + Sulfate [extracellular space] => H+ [cytosol] + Sulfate [cytosol]. Sulfate transport in via proton symport, encoded by k141_90_110.
- ATP [cytosol] + H2O [cytosol] + Spermidine [extracellular space] => ADP [cytosol] + H+ [cytosol] + Phosphate [cytosol] + Spermidine [cytosol]. Spermidine transport via ABC system (EC 3.6.3.31), encoded by k141_68_11 or k141_68_13 or (k141_68_11 and k141_68_12) or (k141_68_11 and k141_68_13) or (k141_68_11 and k141_68_12 and k141_68_13) or (k141_68_11 and k141_68_12 and k141_68_13 and k141_68_14).
- ATP [cytosol] + H2O [cytosol] + Sulfate [extracellular space] => ADP [cytosol] + H+ [cytosol] + Phosphate [cytosol] + Sulfate [cytosol]. Sulfate transport via ABC system (EC 3.6.3.25), encoded by k141_103_22 or k141_105_1 or k141_57_321 or k141_90_110 or k141_98_310.
- Sulfur [extracellular space] <=> Sulfur [cytosol]. Sulfur diffusion, spontaneous (no gene).
- D-tartrate [extracellular space] <=> D-tartrate [cytosol]. D-tartrate transport (transport mechanism unknown - evidence from biolog data), no gene assigned.
- ATP [cytosol] + H2O [cytosol] + Taurine [extracellular space] => ADP [cytosol] + H+ [cytosol] + Phosphate [cytosol] + Taurine [cytosol]. Taurine transport via ABC system (EC 3.6.3.36), encoded by k141_112_319.
- ATP [cytosol] + H2O [cytosol] + Thiamin [extracellular space] => ADP [cytosol] + H+ [cytosol] + Phosphate [cytosol] + Thiamin [cytosol]. Thiamine transport via ABC system, encoded by k141_91_8.
- ATP [cytosol] + H2O [cytosol] + Thiosulfate [extracellular space] => ADP [cytosol] + H+ [cytosol] + Phosphate [cytosol] + Thiosulfate [cytosol]. Thiosulfate transport via ABC system (EC 3.6.3.25), encoded by k141_98_310.
- H+ [extracellular space] + Urate [extracellular space] => H+ [cytosol] + Urate [cytosol]. Urate permease, encoded by k141_38_88 or k141_40_70.
- H+ [extracellular space] + Uracil [extracellular space] => H+ [cytosol] + Uracil [cytosol]. Uracil transport in via proton symport, encoded by k141_38_88 or k141_40_70.
- ATP [cytosol] + H2O [cytosol] + L-Valine [extracellular space] => ADP [cytosol] + H+ [cytosol] + Phosphate [cytosol] + L-Valine [cytosol]. L-valine transport via ABC system, encoded by k141_103_22 or k141_4_37 or k141_57_323 or k141_62_150.
- H+ [extracellular space] + Xanthine [extracellular space] => H+ [cytosol] + Xanthine [cytosol]. Xanthine transport in via proton symport, encoded by k141_38_88 or k141_40_70.
- ATP [cytosol] + H2O [cytosol] + Xylotriose [extracellular space] => ADP [cytosol] + H+ [cytosol] + Phosphate [cytosol] + Xylotriose [cytosol]. Xylotriose ABC transport, encoded by k141_36_158.
- ATP [cytosol] + H2O [cytosol] + Xylan (4 backbone units, 1 glcur side chain) [extracellular space] => ADP [cytosol] + H+ [cytosol] + Phosphate [cytosol] + Xylan (4 backbone units, 1 glcur side chain) [cytosol]. Oligo-xylan ABC transport, encoded by k141_36_158.
- ATP [cytosol] + H2O [cytosol] + Xylobiose [extracellular space] => ADP [cytosol] + H+ [cytosol] + Phosphate [cytosol] + Xylobiose [cytosol]. Xylobiose ABC transport, encoded by k141_36_158.
- ATP [cytosol] + H2O [cytosol] + D-Xylose [extracellular space] => ADP [cytosol] + H+ [cytosol] + Phosphate [cytosol] + D-Xylose [cytosol]. D-xylose transport via ABC system, encoded by k141_36_158 or k141_38_215.
- H+ [extracellular space] + D-Xylose [extracellular space] => H+ [cytosol] + D-Xylose [cytosol]. D-xylose transport in via proton symport, encoded by k141_103_146 or k141_98_111.
- ATP [cytosol] + H2O [cytosol] + Zinc [extracellular space] => ADP [cytosol] + H+ [cytosol] + Phosphate [cytosol] + Zinc [cytosol]. Zinc transport via ABC system (EC 3.6.3.5), encoded by k141_4_52 or k141_62_139 or k141_90_24 or (k141_90_24 and k141_98_133).
- Folate [extracellular space] => Folate [cytosol]. Facilitated diffusion, encoded by k141_27_19.
- R Acetoin [extracellular space] + ATP [cytosol] + H2O [cytosol] => R Acetoin [cytosol] + ADP [cytosol] + H+ [cytosol] + Phosphate [cytosol]. Acetoin transport via ABC system, encoded by k141_105_10 or (k141_38_79 and k141_87_30).
- R Acetoin [cytosol] + ATP [cytosol] + H2O [cytosol] => R Acetoin [extracellular space] + ADP [cytosol] + H+ [cytosol] + Phosphate [cytosol]. Acetoin efflux  via ABC system, encoded by k141_38_79 and k141_87_30.
- Co2+ [cytosol] <=> Co2+ [extracellular space]. Cobalt (Co+2) transport via diffusion (extracellular to cytoplasm), encoded by k141_14_54 or k141_45_86.
- ATP [cytosol] + Co2+ [extracellular space] + H2O [cytosol] => ADP [cytosol] + Co2+ [cytosol] + H+ [cytosol] + Phosphate [cytosol]. Cobalt transport via ABC system, encoded by k141_112_319 or k141_27_19 or k141_32_93 or k141_62_139.
- ATP [cytosol] + Copper [extracellular space] + H2O [cytosol] => ADP [cytosol] + Copper [cytosol] + H+ [cytosol] + Phosphate [cytosol]. Copper transport via ABC system (EC 3.6.3.4), encoded by k141_112_265.
- ATP [cytosol] + Copper [cytosol] + H2O [cytosol] => ADP [cytosol] + Copper [extracellular space] + H+ [cytosol] + Phosphate [cytosol]. Copper export via ATPase (EC 3.6.3.4), encoded by k141_112_265.
- L-Lactate [extracellular space] <=> L-Lactate [cytosol]. LACLt2, encoded by k141_36_108.
- 2 H+ [extracellular space] + L-Lactate [cytosol] + L-Malate [extracellular space] + Sodium [cytosol] => 2 H+ [cytosol] + L-Lactate [extracellular space] + L-Malate [cytosol] + Sodium [extracellular space]. Malate HNa lactate antiporter, encoded by k141_69_87.
- ATP [cytosol] + H2O [cytosol] + D-Methionine [extracellular space] => ADP [cytosol] + H+ [cytosol] + D-Methionine [cytosol] + Phosphate [cytosol]. D-methionine transport via ABC system, encoded by k141_105_10 or k141_24_13 or k141_36_21 or (k141_24_14 and k141_57_321).
- H+ [extracellular space] + D-Methionine [cytosol] => H+ [cytosol] + D-Methionine [extracellular space]. Methionine antiporter, encoded by k141_68_25.
- ATP [cytosol] + H2O [cytosol] + Magnesium [extracellular space] => ADP [cytosol] + H+ [cytosol] + Magnesium [cytosol] + Phosphate [cytosol]. Magnesium transport via ABC system (EC 3.6.3.2), encoded by k141_14_54 or k141_87_74.
- Magnesium [cytosol] <=> Magnesium [extracellular space]. Magnesium transport in/out via permease (no H+), encoded by k141_14_54 or k141_40_62 or k141_45_86 or k141_57_134.
- ATP [cytosol] + H2O [cytosol] + Manganese [extracellular space] => ADP [cytosol] + H+ [cytosol] + Manganese [cytosol] + Phosphate [cytosol]. Manganese transport via ABC system (EC 3.6.3.35), encoded by k141_90_24 or k141_91_8 or (k141_90_24 and k141_98_133).
- 2 H+ [extracellular space] + Manganese [cytosol] => 2 H+ [cytosol] + Manganese [extracellular space]. Mn2t, encoded by k141_38_134.
- H+ [extracellular space] + Manganese [extracellular space] => H+ [cytosol] + Manganese [cytosol]. Manganese transport in via proton symport, encoded by k141_38_134.
- ATP [cytosol] + H2O [cytosol] + Molybdate [extracellular space] => ADP [cytosol] + H+ [cytosol] + Molybdate [cytosol] + Phosphate [cytosol]. Molybdate transport via ABC system (EC 3.6.3.29), encoded by k141_79_136 or (k141_68_13 and k141_91_83).
- ATP [cytosol] + H2O [cytosol] + Molybdate [cytosol] => ADP [cytosol] + H+ [cytosol] + Molybdate [extracellular space] + Phosphate [cytosol]. T06232b (EC 3.6.3.29), encoded by k141_68_13 and k141_91_83.
- ATP [cytosol] + H2O [cytosol] + Nickel [extracellular space] => ADP [cytosol] + H+ [cytosol] + Nickel [cytosol] + Phosphate [cytosol]. Nickel transport via ABC system (EC 3.6.3.24), encoded by k141_4_37.
- Nickel [cytosol] <=> Nickel [extracellular space]. Nickel transport in/out via permease(noH+), encoded by k141_45_86.
- ATP [cytosol] + H2O [cytosol] + D-Ribose [extracellular space] => ADP [cytosol] + H+ [cytosol] + Phosphate [cytosol] + D-Ribose [cytosol]. D-ribose transport via ABC system (EC 3.6.3.17), encoded by k141_14_63 or k141_27_19 or k141_38_215.
- ATP [cytosol] + H2O [cytosol] + D-Ribose [cytosol] => ADP [cytosol] + H+ [cytosol] + Phosphate [cytosol] + D-Ribose [extracellular space]. D ribose transport out via ABC system, encoded by k141_14_63.

Subsystem: Transport